Carbon fixation in photosynthetic organisms - Anaeromyxobacter sp. K
KEGG pathway ank00710
Organism: Anaeromyxobacter sp. K (Prokaryotes > Bacteria > Myxococcota > Anaeromyxobacter)
Derived from the reference map by orthology, which does not show that the pathway is active here.
Only part of this genome's gene assignments is listed here.
Class: Metabolism > Energy metabolism

Reactions:
- 3-Phospho-D-glyceroyl phosphate => D-Glyceraldehyde 3-phosphate. D-Glyceraldehyde 3-phosphate + Orthophosphate + NAD+ <=> 3-Phospho-D-glyceroyl phosphate + NADH + H+ (R01061, EC 1.2.1.12). Catalysed by glyceraldehyde 3-phosphate dehydrogenase (phosphorylating): AnaeK_2337.
- D-Glyceraldehyde 3-phosphate <=> Glycerone phosphate (R01015, EC 5.3.1.1). Catalysed by triosephosphate isomerase (TIM): AnaeK_2335.
- D-Fructose 6-phosphate + D-Glyceraldehyde 3-phosphate <=> D-Erythrose 4-phosphate + D-Xylulose 5-phosphate (R01067, EC 2.2.1.1). Catalysed by transketolase: AnaeK_0300.
- Sedoheptulose 7-phosphate + D-Glyceraldehyde 3-phosphate <=> D-Ribose 5-phosphate + D-Xylulose 5-phosphate (R01641, EC 2.2.1.1). Catalysed by transketolase: AnaeK_0300.
- D-Ribose 5-phosphate <=> D-Ribulose 5-phosphate (R01056, EC 5.3.1.6). Catalysed by ribose 5-phosphate isomerase B: AnaeK_2837.
- Oxaloacetate => (S)-Malate. (S)-Malate + NAD+ <=> Oxaloacetate + NADH + H+ (R00342, EC 1.1.1.37). Catalysed by malate dehydrogenase: AnaeK_2234.
